A KEGG organism pathway
Organism: Candidatus Methylospira mobilis (Prokaryotes > Bacteria > other Gammaproteobacteria > Methylospira)
Genes are placed on KEGG's reference pathway by orthology. The organism may not use every step.

[Reaction sequence 1]
(1) beta-D-Glucose 6-phosphate => D-Glucono-1,5-lactone 6-phosphate. beta-D-Glucose 6-phosphate + NADP+ <=> D-Glucono-1,5-lactone 6-phosphate + NADPH + H+ (R02736, EC 1.1.1.363, 1.1.1.49). Catalysed by glucose-6-phosphate 1-dehydrogenase: F6R98_07020, zwf (F6R98_07860). Alternatively: beta-D-Glucose 6-phosphate + NAD+ <=> D-Glucono-1,5-lactone 6-phosphate + NADH + H+ (R10907, EC 1.1.1.363). Catalysed by glucose-6-phosphate 1-dehydrogenase: F6R98_07020, zwf.
(2) D-Glucono-1,5-lactone 6-phosphate => 6-Phospho-D-gluconate. D-Glucono-1,5-lactone 6-phosphate + H2O <=> 6-Phospho-D-gluconate (R02035, EC 3.1.1.31). Catalysed by 6-phosphogluconolactonase: pgl (F6R98_07865).
(3) 6-Phospho-D-gluconate => D-Ribulose 5-phosphate. 6-Phospho-D-gluconate + NADP+ <=> D-Ribulose 5-phosphate + CO2 + NADPH + H+ (R01528, EC 1.1.1.44). Catalysed by 6-phosphogluconate dehydrogenase: gndA (F6R98_13275). Alternatively: 6-Phospho-D-gluconate + NAD+ <=> D-Ribulose 5-phosphate + CO2 + NADH + H+ (R10221, EC 1.1.1.343). Catalysed by 6-phosphogluconate dehydrogenase: gndA.
(4) D-Ribulose 5-phosphate <=> D-Xylulose 5-phosphate (R01529, EC 5.1.3.1). Catalysed by ribulose-phosphate 3-epimerase: F6R98_02415.
(5) From the product of step 3: D-Ribulose 5-phosphate <=> D-Ribose 5-phosphate. D-Ribose 5-phosphate <=> D-Ribulose 5-phosphate (R01056, EC 5.3.1.6). Catalysed by ribose 5-phosphate isomerase A: rpiA (F6R98_00305).
(6) D-Ribose 5-phosphate + D-Xylulose 5-phosphate <=> Sedoheptulose 7-phosphate + D-Glyceraldehyde 3-phosphate. Sedoheptulose 7-phosphate + D-Glyceraldehyde 3-phosphate <=> D-Ribose 5-phosphate + D-Xylulose 5-phosphate (R01641, EC 2.2.1.1). Catalysed by transketolase: tkt (F6R98_00285).
(7) Sedoheptulose 7-phosphate + D-Glyceraldehyde 3-phosphate <=> D-Erythrose 4-phosphate + D-Fructose 6-phosphate (R08575, EC 2.2.1.2). Catalysed by transaldolase: F6R98_00310, F6R98_19105.
(8) D-Erythrose 4-phosphate + D-Xylulose 5-phosphate <=> D-Fructose 6-phosphate + D-Glyceraldehyde 3-phosphate. D-Fructose 6-phosphate + D-Glyceraldehyde 3-phosphate <=> D-Erythrose 4-phosphate + D-Xylulose 5-phosphate (R01067, EC 2.2.1.1). Catalysed by transketolase: tkt.
(9) D-Fructose 6-phosphate <=> alpha-D-Glucose 6-phosphate. alpha-D-Glucose 6-phosphate <=> D-Fructose 6-phosphate (R13199, EC 5.3.1.9). Catalysed by glucose-6-phosphate isomerase: F6R98_05355, F6R98_19070.
(10) alpha-D-Glucose 6-phosphate <=> beta-D-Glucose 6-phosphate (R02739, EC 5.3.1.9). Catalysed by glucose-6-phosphate isomerase: F6R98_05355, F6R98_19070.

[Reaction sequence 2]
(1) alpha-D-Glucose => alpha-D-Glucose 6-phosphate. ATP + alpha-D-Glucose <=> ADP + alpha-D-Glucose 6-phosphate (R01786, EC 2.7.1.2). Catalysed by glucokinase: glk (F6R98_11110).
(2) alpha-D-Glucose 6-phosphate <=> D-Fructose 6-phosphate. Reaction R13199 (F6R98_05355, F6R98_19070), as in step 9 of reaction sequence 1.
(3) D-Fructose 6-phosphate => D-Fructose 1,6-bisphosphate. ATP + D-Fructose 6-phosphate <=> ADP + D-Fructose 1,6-bisphosphate (R00756, EC 2.7.1.11). Catalysed by ATP-dependent phosphofructokinase / diphosphate-dependent phosphofructokinase: F6R98_02840.
(4) D-Fructose 1,6-bisphosphate <=> Glycerone phosphate + D-Glyceraldehyde 3-phosphate (R01068, EC 4.1.2.13). Catalysed by fructose-bisphosphate aldolase, class II: F6R98_00290.
(5) Glycerone phosphate <=> D-Glyceraldehyde 3-phosphate. D-Glyceraldehyde 3-phosphate <=> Glycerone phosphate (R01015, EC 5.3.1.1). Catalysed by triosephosphate isomerase (TIM): F6R98_08360.
(6) D-Glyceraldehyde 3-phosphate <=> 3-Phospho-D-glyceroyl phosphate. D-Glyceraldehyde 3-phosphate + Orthophosphate + NAD+ <=> 3-Phospho-D-glyceroyl phosphate + NADH + H+ (R01061, EC 1.2.1.12). Catalysed by glyceraldehyde 3-phosphate dehydrogenase (phosphorylating): gap (F6R98_18320).
(7) 3-Phospho-D-glyceroyl phosphate <=> 3-Phospho-D-glycerate. ATP + 3-Phospho-D-glycerate <=> ADP + 3-Phospho-D-glyceroyl phosphate (R01512, EC 2.7.2.3). Catalysed by phosphoglycerate kinase: F6R98_11375.
(8) 3-Phospho-D-glycerate <=> 2-Phospho-D-glycerate. 2-Phospho-D-glycerate <=> 3-Phospho-D-glycerate (R01518, EC 5.4.2.12). Catalysed by 2,3-bisphosphoglycerate-independent phosphoglycerate mutase: F6R98_12135.
(9) 2-Phospho-D-glycerate <=> Phosphoenolpyruvate. 2-Phospho-D-glycerate <=> Phosphoenolpyruvate + H2O (R00658, EC 4.2.1.11). Catalysed by enolase 1/2/3: F6R98_16530.
(10) Phosphoenolpyruvate => Pyruvate. ATP + Pyruvate <=> ADP + Phosphoenolpyruvate (R00200, EC 2.7.1.40). Catalysed by pyruvate kinase: pyk (F6R98_18315).

[Reaction sequence 3]
(1) Acetyl-CoA + Oxaloacetate <=> Citrate. Citrate + CoA <=> Acetyl-CoA + H2O + Oxaloacetate (R00351, EC 2.3.3.1). Catalysed by citrate synthase: F6R98_10830.
(2) Citrate => Isocitrate. Citrate <=> cis-Aconitate + H2O (R01325, EC 4.2.1.3). Catalysed by aconitate hydratase 2 / 2-methylisocitrate dehydratase: acnB (F6R98_10235). Then: Isocitrate <=> cis-Aconitate + H2O (R01900, EC 4.2.1.3). Catalysed by aconitate hydratase 2 / 2-methylisocitrate dehydratase: acnB. Alternatively: Citrate <=> Isocitrate (R01324, EC 4.2.1.3). Catalysed by aconitate hydratase 2 / 2-methylisocitrate dehydratase: acnB.
(3) Isocitrate <=> 2-Oxoglutarate. Isocitrate + NAD+ <=> 2-Oxoglutarate + CO2 + NADH + H+ (R00709, EC 1.1.1.41). Catalysed by isocitrate dehydrogenase (NAD+): F6R98_18440.
(4) 2-Oxoglutarate + Enzyme N6-(lipoyl)lysine => [Dihydrolipoyllysine-residue succinyltransferase] S-succinyldihydrolipoyllysine. 2-Oxoglutarate + Thiamin diphosphate <=> 3-Carboxy-1-hydroxypropyl-ThPP + CO2 (R00621, EC 1.2.4.2). Catalysed by 2-oxoglutarate dehydrogenase E1 component: F6R98_02380. Then: 3-Carboxy-1-hydroxypropyl-ThPP + Enzyme N6-(lipoyl)lysine <=> [Dihydrolipoyllysine-residue succinyltransferase] S-succinyldihydrolipoyllysine + Thiamin diphosphate (R03316, EC 1.2.4.2). Catalysed by 2-oxoglutarate dehydrogenase E1 component: F6R98_02380. Alternatively: 2-Oxoglutarate + Enzyme N6-(lipoyl)lysine <=> [Dihydrolipoyllysine-residue succinyltransferase] S-succinyldihydrolipoyllysine + CO2 (R01700, EC 1.2.4.2). Catalysed by 2-oxoglutarate dehydrogenase E1 component: F6R98_02380.
(5) [Dihydrolipoyllysine-residue succinyltransferase] S-succinyldihydrolipoyllysine => Succinyl-CoA + Enzyme N6-(dihydrolipoyl)lysine. Succinyl-CoA + Enzyme N6-(dihydrolipoyl)lysine <=> CoA + [Dihydrolipoyllysine-residue succinyltransferase] S-succinyldihydrolipoyllysine (R02570, EC 2.3.1.61). Catalysed by 2-oxoglutarate dehydrogenase E2 component (dihydrolipoamide succinyltransferase): odhB (F6R98_02375).
(6) Enzyme N6-(dihydrolipoyl)lysine => Enzyme N6-(lipoyl)lysine. Enzyme N6-(dihydrolipoyl)lysine + NAD+ <=> Enzyme N6-(lipoyl)lysine + NADH + H+ (R07618, EC 1.8.1.4). Catalysed by dihydrolipoyl dehydrogenase: lpdA (F6R98_01945).
(7) Succinyl-CoA <=> Succinate. ATP + Succinate + CoA <=> ADP + Orthophosphate + Succinyl-CoA (R00405, EC 6.2.1.5). Catalysed by succinyl-CoA synthetase alpha subunit: sucD (F6R98_00845); succinyl-CoA synthetase beta subunit: sucC (F6R98_00840).
(8) Succinate <=> Fumarate. Quinone + Succinate <=> Hydroquinone + Fumarate (R02164, EC 1.3.5.1). Catalysed by succinate dehydrogenase flavoprotein subunit: F6R98_12120; succinate dehydrogenase iron-sulfur subunit: F6R98_12115; succinate dehydrogenase cytochrome b subunit: sdhC (F6R98_12130); succinate dehydrogenase membrane anchor subunit: sdhD (F6R98_12125).
(9) Fumarate <=> (S)-Malate. (S)-Malate <=> Fumarate + H2O (R01082, EC 4.2.1.2). Catalysed by fumarate hydratase, class II: F6R98_07745.
(10) (S)-Malate <=> Oxaloacetate. (S)-Malate + NAD+ <=> Oxaloacetate + NADH + H+ (R00342, EC 1.1.1.37). Catalysed by malate dehydrogenase: F6R98_13210.

[Reaction sequence 4]
(1) D-Ribulose 5-phosphate + Formaldehyde <=> D-arabino-Hex-3-ulose 6-phosphate (R05338, EC 4.1.2.43). Catalysed by 3-hexulose-6-phosphate synthase: hxlA (F6R98_00315), hxlA (F6R98_00325).
(2) D-arabino-Hex-3-ulose 6-phosphate <=> D-Fructose 6-phosphate (R05339, EC 5.3.1.27). Catalysed by 6-phospho-3-hexuloisomerase: hxlB (F6R98_00320).
(3) D-Fructose 6-phosphate => D-Fructose 1,6-bisphosphate. Reaction R00756 (F6R98_02840), as in step 3 of reaction sequence 2.
(4) D-Fructose 1,6-bisphosphate <=> D-Glyceraldehyde 3-phosphate. Reaction R01068 (F6R98_00290), as in step 4 of reaction sequence 2.

[Reaction sequence 5]
(1) beta-D-Glucose 6-phosphate => D-Glucono-1,5-lactone 6-phosphate. Reaction R02736 (F6R98_07020, zwf), as in step 1 of reaction sequence 1.
(2) D-Glucono-1,5-lactone 6-phosphate => 6-Phospho-D-gluconate. Reaction R02035 (pgl), as in step 2 of reaction sequence 1.
(3) 6-Phospho-D-gluconate => 2-Dehydro-3-deoxy-6-phospho-D-gluconate. 6-Phospho-D-gluconate <=> 2-Dehydro-3-deoxy-6-phospho-D-gluconate + H2O (R02036, EC 4.2.1.12). Catalysed by phosphogluconate dehydratase: F6R98_07855.
(4) 2-Dehydro-3-deoxy-6-phospho-D-gluconate <=> D-Glyceraldehyde 3-phosphate + Pyruvate (R05605, EC 4.1.2.14). Catalysed by 2-dehydro-3-deoxyphosphogluconate aldolase / (4S)-4-hydroxy-2-oxoglutarate aldolase: F6R98_07850.

[Reaction sequence 6]
(1) Methane => Methanol. Methane + Oxygen + NADH + H+ <=> Methanol + NAD+ + H2O (R01142, EC 1.14.13.25). Catalysed by methane monooxygenase component A alpha chain: F6R98_10915; methane monooxygenase component A beta chain: F6R98_10910; methane monooxygenase component A gamma chain: F6R98_10900; methane monooxygenase regulatory protein B: F6R98_10905; methane monooxygenase component C: F6R98_10890; methane monooxygenase component D: mmoD (F6R98_10895). Alternatively: Methane + Hydroquinone + Oxygen <=> Methanol + Quinone + H2O (R09518, EC 1.14.18.3). Catalysed by methane monooxygenase subunit A: F6R98_01475, F6R98_16060; methane/ammonia monooxygenase subunit B: F6R98_01480, F6R98_16055; methane/ammonia monooxygenase subunit C: F6R98_01470, F6R98_16065.
(2) Methanol => Formaldehyde. Methanol + 2 Ferricytochrome cL <=> Formaldehyde + 2 Ferrocytochrome cL + 2 H+ (R01146, EC 1.1.2.7). Catalysed by methanol dehydrogenase (cytochrome c) subunit 1: F6R98_08155; methanol dehydrogenase (cytochrome c) subunit 2: F6R98_08170.

[Reaction sequence 7]
(1) Pyruvate + Thiamin diphosphate => 2-(alpha-Hydroxyethyl)thiamine diphosphate. Pyruvate + Thiamin diphosphate <=> 2-(alpha-Hydroxyethyl)thiamine diphosphate + CO2 (R00014, EC 1.2.4.1). Catalysed by pyruvate dehydrogenase E1 component: aceE (F6R98_01955).
(2) 2-(alpha-Hydroxyethyl)thiamine diphosphate + Enzyme N6-(lipoyl)lysine <=> [Dihydrolipoyllysine-residue acetyltransferase] S-acetyldihydrolipoyllysine + Thiamin diphosphate (R03270, EC 1.2.4.1). Catalysed by pyruvate dehydrogenase E1 component: aceE.
(3) [Dihydrolipoyllysine-residue acetyltransferase] S-acetyldihydrolipoyllysine => Acetyl-CoA + Enzyme N6-(dihydrolipoyl)lysine. Acetyl-CoA + Enzyme N6-(dihydrolipoyl)lysine <=> CoA + [Dihydrolipoyllysine-residue acetyltransferase] S-acetyldihydrolipoyllysine (R02569, EC 2.3.1.12). Catalysed by pyruvate dehydrogenase E2 component (dihydrolipoyllysine-residue acetyltransferase): F6R98_01950.
Alternative to steps 1-3: Pyruvate => Acetyl-CoA. Pyruvate + CoA + NAD+ <=> Acetyl-CoA + CO2 + NADH + H+ (R00209, EC 1.2.1.104). Catalysed by pyruvate dehydrogenase E1 component: aceE; dihydrolipoyl dehydrogenase: lpdA; pyruvate dehydrogenase E2 component (dihydrolipoyllysine-residue acetyltransferase): F6R98_01950. Alternatively: 2 Reduced ferredoxin + Acetyl-CoA + CO2 + 2 H+ <=> 2 Oxidized ferredoxin + Pyruvate + CoA (R01196, EC 1.2.7.1). Catalysed by pyruvate-ferredoxin/flavodoxin oxidoreductase: nifJ (F6R98_04710). Alternatively: Pyruvate + CoA + Oxidized flavodoxin <=> Acetyl-CoA + CO2 + Reduced flavodoxin (R10866, EC 1.2.8.1). Catalysed by pyruvate-ferredoxin/flavodoxin oxidoreductase: nifJ.
(4) Enzyme N6-(dihydrolipoyl)lysine => Enzyme N6-(lipoyl)lysine. Reaction R07618 (lpdA), as in step 6 of reaction sequence 3.

[Reaction sequence 8]
(1) L-Serine => O-Acetyl-L-serine. L-Serine + Acetyl-CoA <=> O-Acetyl-L-serine + CoA (R00586, EC 2.3.1.30). Catalysed by serine O-acetyltransferase: F6R98_15195.
(2) O-Acetyl-L-serine + Hydrogen sulfide => L-Cysteine. O-Acetyl-L-serine + Hydrogen sulfide <=> L-Cysteine + Acetate (R00897, EC 2.5.1.47). Catalysed by cysteine synthase: cysK (F6R98_15200).

[Reaction sequence 9 (genes listed for only part of it)]
(1) CO2 + D-Ribulose 1,5-bisphosphate => 3-Phospho-D-glycerate. D-Ribulose 1,5-bisphosphate + CO2 + H2O <=> 2 3-Phospho-D-glycerate (R00024, EC 4.1.1.39). Catalysed by ribulose-bisphosphate carboxylase large chain: F6R98_15900.
(2) 3-Phospho-D-glycerate <=> 3-Phospho-D-glyceroyl phosphate. Reaction R01512 (F6R98_11375), as in step 7 of reaction sequence 2.
(3) 3-Phospho-D-glyceroyl phosphate <=> D-Glyceraldehyde 3-phosphate. Reaction R01061 (gap), as in step 6 of reaction sequence 2.
(4) D-Glyceraldehyde 3-phosphate <=> Glycerone phosphate. Reaction R01015 (F6R98_08360), as in step 5 of reaction sequence 2.
(5) D-Glyceraldehyde 3-phosphate + Glycerone phosphate <=> D-Fructose 1,6-bisphosphate. Reaction R01068 (F6R98_00290), as in step 4 of reaction sequence 2.
(6) D-Fructose 1,6-bisphosphate => D-Fructose 6-phosphate. Reaction R00762. No gene is listed for this step.
(7) D-Fructose 6-phosphate + D-Glyceraldehyde 3-phosphate <=> D-Erythrose 4-phosphate + D-Xylulose 5-phosphate. Reaction R01067 (tkt), as in step 8 of reaction sequence 1.
(8) D-Erythrose 4-phosphate + Glycerone phosphate => Sedoheptulose 1,7-bisphosphate. Sedoheptulose 1,7-bisphosphate <=> Glycerone phosphate + D-Erythrose 4-phosphate (R01829, EC 4.1.2.13). Catalysed by fructose-bisphosphate aldolase, class II: F6R98_00290.
(9) From the product of step 7: D-Erythrose 4-phosphate + D-Fructose 6-phosphate <=> Sedoheptulose 7-phosphate + D-Glyceraldehyde 3-phosphate. Reaction R08575 (F6R98_00310, F6R98_19105), as in step 7 of reaction sequence 1.
(10) From the product of step 8: Sedoheptulose 1,7-bisphosphate => Sedoheptulose 7-phosphate. Reaction R01845. No gene is listed for this step.
(11) Sedoheptulose 7-phosphate + D-Glyceraldehyde 3-phosphate <=> D-Ribose 5-phosphate + D-Xylulose 5-phosphate. Reaction R01641 (tkt), as in step 6 of reaction sequence 1.
(12) D-Ribose 5-phosphate <=> D-Ribulose 5-phosphate. Reaction R01056 (rpiA), as in step 5 of reaction sequence 1.
(13) From the product of step 11: D-Xylulose 5-phosphate <=> D-Ribulose 5-phosphate. Reaction R01529 (F6R98_02415), as in step 4 of reaction sequence 1.
(14) D-Ribulose 5-phosphate => D-Ribulose 1,5-bisphosphate. Reaction R01523. No gene is listed for this step.

[Reaction sequence 10 (genes listed for only part of it)]
(1) Acetyl-CoA <=> Pyruvate. Reaction R01196 (nifJ), as in the alternative to steps 1-3 of reaction sequence 7. Alternatively: Reaction R10866 (nifJ), as in the alternative to steps 1-3 of reaction sequence 7.
(2) Pyruvate => Phosphoenolpyruvate. ATP + Pyruvate + H2O <=> AMP + Phosphoenolpyruvate + Orthophosphate (R00199, EC 2.7.9.2). Catalysed by pyruvate, water dikinase: ppsA (F6R98_04150). Alternatively: ATP + Pyruvate + Orthophosphate <=> AMP + Phosphoenolpyruvate + Diphosphate (R00206, EC 2.7.9.1). Catalysed by pyruvate, orthophosphate dikinase: F6R98_17780.
(3) Phosphoenolpyruvate => Oxaloacetate. Orthophosphate + Oxaloacetate <=> H2O + Phosphoenolpyruvate + CO2 (R00345, EC 4.1.1.31). Catalysed by phosphoenolpyruvate carboxylase: F6R98_13095.
(4) Oxaloacetate <=> (S)-Malate. Reaction R00342 (F6R98_13210), as in step 10 of reaction sequence 3.
(5) (S)-Malate <=> Fumarate. Reaction R01082 (F6R98_07745), as in step 9 of reaction sequence 3.
(6) Fumarate <=> Succinate. Reaction R02164 (F6R98_12120, F6R98_12115, sdhC, sdhD), as in step 8 of reaction sequence 3.
(7) Succinate <=> Succinyl-CoA. Reaction R00405 (sucD, sucC), as in step 7 of reaction sequence 3.
(8) Succinyl-CoA <=> 2-Oxoglutarate. Reaction R01197. No gene is listed for this step.
(9) 2-Oxoglutarate <=> Isocitrate. Reaction R00267. No gene is listed for this step.
(10) Isocitrate => cis-Aconitate. Reaction R01900 (acnB), as in step 2 of reaction sequence 3.
(11) cis-Aconitate => Citrate. Reaction R01325 (acnB), as in step 2 of reaction sequence 3.
(12) Citrate => (3S)-Citryl-CoA. Reaction R01322. No gene is listed for this step.
(13) (3S)-Citryl-CoA => Oxaloacetate + Acetyl-CoA. Reaction R00354. No gene is listed for this step.

[Reaction sequence 11 (genes listed for only part of it)]
(1) Glycine => L-Serine. 5,10-Methylenetetrahydrofolate + Glycine + H2O <=> Tetrahydrofolate + L-Serine (R00945, EC 2.1.2.1). Catalysed by glycine hydroxymethyltransferase: F6R98_12550.
(2) L-Serine => Hydroxypyruvate. L-Serine + Glyoxylate <=> Hydroxypyruvate + Glycine (R00588, EC 2.6.1.45). Catalysed by alanine-glyoxylate transaminase / serine-glyoxylate transaminase / serine-pyruvate transaminase: F6R98_06335.
(3) Hydroxypyruvate => D-Glycerate. Reaction R01388. No gene is listed for this step.
(4) D-Glycerate => 2-Phospho-D-glycerate. Reaction R08572. No gene is listed for this step.
(5) 2-Phospho-D-glycerate <=> Phosphoenolpyruvate. Reaction R00658 (F6R98_16530), as in step 9 of reaction sequence 2.
(6) Phosphoenolpyruvate => Oxaloacetate. Reaction R00345 (F6R98_13095), as in step 3 of reaction sequence 10.
(7) Oxaloacetate <=> (S)-Malate. Reaction R00342 (F6R98_13210), as in step 10 of reaction sequence 3.
(8) (S)-Malate => L-Malyl-CoA. ATP + (S)-Malate + CoA <=> ADP + Orthophosphate + L-Malyl-CoA (R01256, EC 6.2.1.9). Catalysed by malate-CoA ligase subunit beta: sucC (F6R98_20175).
(9) L-Malyl-CoA <=> Glyoxylate. L-Malyl-CoA <=> Acetyl-CoA + Glyoxylate (R00473, EC 4.1.3.24). Catalysed by malyl-CoA/(S)-citramalyl-CoA lyase: F6R98_20170.
(10) Glyoxylate => Glycine. Reaction R00588 (F6R98_06335), as in step 2 of reaction sequence 11.

[Reaction sequence 12 (genes listed for only part of it)]
(1) D-Ribulose 1,5-bisphosphate => 2-Phosphoglycolate + 3-Phospho-D-glycerate. D-Ribulose 1,5-bisphosphate + Oxygen <=> 3-Phospho-D-glycerate + 2-Phosphoglycolate (R03140, EC 4.1.1.39). Catalysed by ribulose-bisphosphate carboxylase large chain: F6R98_15900.
(2) 2-Phosphoglycolate => Glycolate. Reaction R01334. No gene is listed for this step.
(3) Glycolate + Oxygen => Glyoxylate + Hydrogen peroxide. Reaction R00475. No gene is listed for this step.
(4) Hydrogen peroxide => Oxygen. 2 Hydrogen peroxide <=> Oxygen + 2 H2O (R00009, EC 1.11.1.6). Catalysed by catalase: F6R98_11590.
(5) From the product of step 3: Glyoxylate + L-Glutamate => 2-Oxoglutarate + Glycine. Glycine + 2-Oxoglutarate <=> Glyoxylate + L-Glutamate (R00372, EC 2.6.1.44). Catalysed by alanine-glyoxylate transaminase / serine-glyoxylate transaminase / serine-pyruvate transaminase: F6R98_06335.
Alternative to step 5: Glyoxylate => Glycine. L-Alanine + Glyoxylate <=> Pyruvate + Glycine (R00369, EC 2.6.1.44). Catalysed by alanine-glyoxylate transaminase / serine-glyoxylate transaminase / serine-pyruvate transaminase: F6R98_06335.
(6) Glycine => L-Serine. Reaction R00945 (F6R98_12550), as in step 1 of reaction sequence 11.
(7) L-Serine + Glyoxylate => Hydroxypyruvate + Glycine. Reaction R00588 (F6R98_06335), as in step 2 of reaction sequence 11.
(8) Hydroxypyruvate => D-Glycerate. Reaction R01388 or R01392. No gene is listed for this step.
(9) D-Glycerate => 3-Phospho-D-glycerate. Reaction R01514. No gene is listed for this step.
(10) From the product of step 7: Glycine => Ammonia. Glycine + Tetrahydrofolate + NAD+ <=> 5,10-Methylenetetrahydrofolate + Ammonia + CO2 + NADH + H+ (R01221, EC 1.4.1.27). Catalysed by dihydrolipoyl dehydrogenase: lpdA; glycine cleavage system H protein: gcvH (F6R98_20215).

[Reaction sequence 13 (genes listed for only part of it)]
(1) 3-Phospho-D-glycerate => 3-Phosphonooxypyruvate. Reaction R01513. No gene is listed for this step.
(2) 3-Phosphonooxypyruvate => O-Phospho-L-serine. O-Phospho-L-serine + 2-Oxoglutarate <=> 3-Phosphonooxypyruvate + L-Glutamate (R04173, EC 2.6.1.52). Catalysed by phosphoserine aminotransferase: serC (F6R98_14970), serC (F6R98_15145).
(3) O-Phospho-L-serine => L-Serine. O-Phospho-L-serine + H2O <=> L-Serine + Orthophosphate (R00582, EC 3.1.3.3). Catalysed by phosphoserine phosphatase: serB (F6R98_09365).

[Further reactions]
Acetyl-CoA => Malonyl-CoA. ATP + Acetyl-CoA + HCO3- <=> ADP + Orthophosphate + Malonyl-CoA (R00742, EC 6.4.1.2). Catalysed by acetyl-CoA carboxylase, biotin carboxylase subunit: accC (F6R98_00045); acetyl-CoA carboxylase carboxyl transferase subunit alpha: accA (F6R98_02670); acetyl-CoA carboxylase carboxyl transferase subunit beta: F6R98_08015; acetyl-CoA carboxylase biotin carboxyl carrier protein: F6R98_00040.
Propanoyl-CoA <=> L-erythro-3-Methylmalyl-CoA. Propanoyl-CoA + Glyoxylate <=> L-erythro-3-Methylmalyl-CoA (R00934, EC 4.1.3.24). Catalysed by malyl-CoA/(S)-citramalyl-CoA lyase: F6R98_20170.
(3S)-Citramalyl-CoA <=> Acetyl-CoA + Pyruvate (R00237, EC 4.1.3.25). Catalysed by malyl-CoA/(S)-citramalyl-CoA lyase: F6R98_20170.
Acetoacetyl-CoA <=> Acetyl-CoA. 2 Acetyl-CoA <=> CoA + Acetoacetyl-CoA (R00238, EC 2.3.1.9). Catalysed by acetyl-CoA C-acetyltransferase: F6R98_11955.
(R)-3-Hydroxybutanoyl-CoA <=> Crotonoyl-CoA. (R)-3-Hydroxybutanoyl-CoA <=> Crotonoyl-CoA + H2O (R03027, EC 4.2.1.55). Catalysed by 3-hydroxybutyryl-CoA dehydratase: F6R98_01045.
(S)-Malate <=> Pyruvate. (S)-Malate + NAD+ <=> Pyruvate + CO2 + NADH + H+ (R00214, EC 1.1.1.38). Catalysed by malate dehydrogenase (oxaloacetate-decarboxylating): F6R98_00105.
CO2 <=> Formylmethanofuran. Formylmethanofuran + 2 Oxidized ferredoxin + H2O <=> Methanofuran + 2 Reduced ferredoxin + CO2 + 2 H+ (R03015, EC 1.2.7.12). Catalysed by formylmethanofuran dehydrogenase subunit A: F6R98_03260; formylmethanofuran dehydrogenase subunit B: F6R98_03255; formylmethanofuran dehydrogenase subunit C: F6R98_03270.
Formylmethanofuran => 5-Formyl-5,6,7,8-tetrahydromethanopterin. Formylmethanofuran + 5,6,7,8-Tetrahydromethanopterin <=> Methanofuran + 5-Formyl-5,6,7,8-tetrahydromethanopterin (R03390, EC 2.3.1.101). Catalysed by formylmethanofuran--tetrahydromethanopterin N-formyltransferase: fhcD (F6R98_03265).
5-Formyl-5,6,7,8-tetrahydromethanopterin <=> 5,10-Methenyltetrahydromethanopterin. 5,10-Methenyltetrahydromethanopterin + H2O <=> 5-Formyl-5,6,7,8-tetrahydromethanopterin + H+ (R03464, EC 3.5.4.27). Catalysed by methenyltetrahydromethanopterin cyclohydrolase: F6R98_19020.
Acetate <=> Acetyl phosphate. ATP + Acetate <=> ADP + Acetyl phosphate (R00315, EC 2.7.2.1). Catalysed by acetate kinase: F6R98_04960.
Acetate => Acetyl-CoA. ATP + Acetate + CoA <=> AMP + Diphosphate + Acetyl-CoA (R00235, EC 6.2.1.1). Catalysed by acetyl-CoA synthetase: acs (F6R98_17850).
Formate + Tetrahydrofolate => 10-Formyltetrahydrofolate. Tetrahydrofolate + Formate + ATP <=> ADP + Orthophosphate + 10-Formyltetrahydrofolate (R00943, EC 6.3.4.3). Catalysed by formate--tetrahydrofolate ligase: F6R98_03760.
10-Formyltetrahydrofolate => 5,10-Methenyltetrahydrofolate. 5,10-Methenyltetrahydrofolate + H2O <=> 10-Formyltetrahydrofolate + H+ (R01655, EC 3.5.4.9). Catalysed by methenyltetrahydrofolate cyclohydrolase: F6R98_09870.
5,10-Methylenetetrahydrofolate => 5-Methyltetrahydrofolate. 5-Methyltetrahydrofolate + NAD+ <=> 5,10-Methylenetetrahydrofolate + NADH + H+ (R07168, EC 1.5.1.54). Catalysed by methylenetetrahydrofolate reductase (NADH): metF (F6R98_20505).
Trimethylamine => 2-(Methylthio)ethanesulfonate. Trimethylamine + Coenzyme M <=> 2-(Methylthio)ethanesulfonate + Dimethylamine (R09124, EC 2.1.1.247, 2.1.1.250). Catalysed by trimethylamine corrinoid protein: F6R98_06685.
Dihydrolipoylprotein => Lipoylprotein. Dihydrolipoylprotein + NAD+ <=> Lipoylprotein + NADH + H+ (R03815, EC 1.8.1.4). Catalysed by dihydrolipoyl dehydrogenase: lpdA.
D-Ribose 5-phosphate <=> 5-Phospho-alpha-D-ribose 1-diphosphate. ATP + D-Ribose 5-phosphate <=> AMP + 5-Phospho-alpha-D-ribose 1-diphosphate (R01049, EC 2.7.6.1). Catalysed by ribose-phosphate pyrophosphokinase: F6R98_14910.
(Z)-But-2-ene-1,2,3-tricarboxylate <=> (2S,3R)-3-Hydroxybutane-1,2,3-tricarboxylate. (2S,3R)-3-Hydroxybutane-1,2,3-tricarboxylate <=> (Z)-But-2-ene-1,2,3-tricarboxylate + H2O (R04425, EC 4.2.1.99). Catalysed by aconitate hydratase 2 / 2-methylisocitrate dehydratase: acnB.
2-Oxoglutarate => Succinyl-CoA. 2-Oxoglutarate + CoA + NAD+ <=> Succinyl-CoA + CO2 + NADH + H+ (R08549, EC 1.2.1.105). Catalysed by 2-oxoglutarate dehydrogenase E1 component: F6R98_02380; dihydrolipoyl dehydrogenase: lpdA; 2-oxoglutarate dehydrogenase E2 component (dihydrolipoamide succinyltransferase): odhB.
alpha-D-Glucose 6-phosphate <=> beta-D-Fructose 6-phosphate (R02740, EC 5.3.1.9). Catalysed by glucose-6-phosphate isomerase: F6R98_05355, F6R98_19070.
L-Serine => Ammonia + Pyruvate. L-Serine <=> Pyruvate + Ammonia (R00220, EC 4.3.1.19). Catalysed by threonine dehydratase: ilvA (F6R98_03190).
Formylmethanofuran => Formate. Formylmethanofuran + H2O <=> Formate + Methanofuran (R08060, EC 1.2.7.12). Catalysed by formylmethanofuran dehydrogenase subunit A: F6R98_03260; formylmethanofuran dehydrogenase subunit B: F6R98_03255; formylmethanofuran dehydrogenase subunit C: F6R98_03270.
Formate => CO2. Formate + NAD+ <=> H+ + CO2 + NADH (R00519, EC 1.17.1.9). Catalysed by formate dehydrogenase: F6R98_01730; formate dehydrogenase major subunit: F6R98_12575; formate dehydrogenase iron-sulfur subunit: F6R98_12580; formate dehydrogenase subunit delta: F6R98_12565; formate dehydrogenase subunit gamma: F6R98_12585.
5,10-Methylenetetrahydromethanopterin => 5,10-Methenyltetrahydromethanopterin. 5,10-Methylenetetrahydromethanopterin + NADP+ <=> 5,10-Methenyltetrahydromethanopterin + NADPH (R08059, EC 1.5.1.-). Catalysed by methylene-tetrahydromethanopterin dehydrogenase: F6R98_14510, F6R98_14515.
D-Gluconic acid => 6-Phospho-D-gluconate. ATP + D-Gluconic acid <=> ADP + 6-Phospho-D-gluconate (R01737, EC 2.7.1.12). Catalysed by gluconokinase: F6R98_03540.
Formaldehyde => 5,10-Methylenetetrahydromethanopterin. 5,6,7,8-Tetrahydromethanopterin + Formaldehyde <=> 5,10-Methylenetetrahydromethanopterin + H2O (R08058, EC 4.2.1.147). Catalysed by 5,6,7,8-tetrahydromethanopterin hydro-lyase: fae (F6R98_04980), fae (F6R98_15000), fae (F6R98_19005).

Name of this pathway: Carbon metabolism - Candidatus Methylospira mobilis
KEGG pathway mmob01200
Class: Pathway map

[Modules complete in this genome]
Cysteine biosynthesis, serine => cysteine (M00021)
Formaldehyde assimilation, ribulose monophosphate pathway (M00345)
Citrate cycle, first carbon oxidation, oxaloacetate => 2-oxoglutarate (M00010)
Citrate cycle, second carbon oxidation, 2-oxoglutarate => oxaloacetate (M00011)
Glycolysis, core module involving three-carbon compounds (M00002)
Pentose phosphate pathway (Pentose phosphate cycle) (M00004)
PRPP biosynthesis, ribose-5P => PRPP (M00005)
Pentose phosphate pathway, oxidative phase, glucose-6P => ribulose-5P (M00006)
Glycolysis (Embden-Meyerhof pathway), glucose => pyruvate (M00001)
Pentose phosphate pathway, non-oxidative phase, fructose-6P => ribose-5P (M00007)
Entner-Doudoroff pathway, glucose-6P => glyceraldehyde-3P + pyruvate (M00008)
Citrate cycle (TCA cycle, Krebs cycle) (M00009)
Pentose phosphate pathway, archaea, fructose-6P => ribose-5P (M00580)
Methane oxidation, methanotroph, methane => formaldehyde (M00174)
CAM (Crassulacean acid metabolism), dark (M00168)
Pyruvate oxidation, pyruvate => acetyl-CoA (M00307)
